One subsystem of Mus musculus (SchroederLabWSU/ecMMU1868-TPS), a genome-scale metabolic model of Mus musculus: 6163 reactions and 291 genes (part 16 of 36).

2266. Transport of W-Hydroxyl Arachidonic Acid, Active Transport
   ATP [cytoplasm] + H2O [cytoplasm] + W-Hydroxyl Arachidonic Acid [cytoplasm] => ADP [cytoplasm] + H+ [cytoplasm] + Orthophosphate [cytoplasm] + W-Hydroxyl Arachidonic Acid [extracellular]

2267. Resistance-Nodulation-Cell Division (RND) TCDB:2.A.60.1.5
   Glutathionyl-Leuc4 [cytoplasm] + Bicarbonate [cytoplasm] + 0.0292857 prot_Q8BZU3 [cytoplasm] + W-Hydroxyl Arachidonic Acid [extracellular] => Glutathionyl-Leuc4 [extracellular] + Bicarbonate [extracellular] + W-Hydroxyl Arachidonic Acid [cytoplasm]
   Genes: Slco2b1

2268. Organic anion transporter 5 Utilized transport (reversible)
   1.85338 prot_Q76M72 [cytoplasm] + W-Hydroxyl Arachidonic Acid [cytoplasm] => W-Hydroxyl Arachidonic Acid [extracellular]
   Genes: Slc22a27

2269. Resistance-Nodulation-Cell Division (RND) TCDB:2.A.60.1.5
   1-(S-Glutathionyl)-2,4-Dinitrobenzene [cytoplasm] + Bicarbonate [cytoplasm] + 0.0090418 prot_Q8BZU3 [cytoplasm] + W-Hydroxyl Arachidonic Acid [extracellular] => 1-(S-Glutathionyl)-2,4-Dinitrobenzene [extracellular] + Bicarbonate [extracellular] + W-Hydroxyl Arachidonic Acid [cytoplasm]
   Genes: Slco2b1

2270. Organic anion transporter 5 Utilized transport (reversible)
   1.8181 prot_Q8VCA0 [cytoplasm] + W-Hydroxyl Arachidonic Acid [cytoplasm] => W-Hydroxyl Arachidonic Acid [extracellular]
   Genes: Slc22a19

2271. Resistance-Nodulation-Cell Division (RND) TCDB:2.A.60.1.5
   S-Glutathionyl-Ethacrynic-Acid [cytoplasm] + Bicarbonate [cytoplasm] + 0.0292857 prot_Q8BZU3 [cytoplasm] + W-Hydroxyl Arachidonic Acid [extracellular] => S-Glutathionyl-Ethacrynic-Acid [extracellular] + Bicarbonate [extracellular] + W-Hydroxyl Arachidonic Acid [cytoplasm]
   Genes: Slco2b1

2272. Organic anion transporter 5 Utilized transport (reversible)
   1.82377 prot_Q8VDE6 [cytoplasm] + W-Hydroxyl Arachidonic Acid [cytoplasm] => W-Hydroxyl Arachidonic Acid [extracellular]
   Genes: Slc22a26

2273. Organic anion transporter 5 Utilized transport
   1.85338 prot_Q76M72 [cytoplasm] + W-Hydroxyl Arachidonic Acid [extracellular] => W-Hydroxyl Arachidonic Acid [cytoplasm]
   Genes: Slc22a27

2274. Organic anion transporter 5 Utilized transport (reversible)
   1.52646 prot_A0JNU1 [cytoplasm] + W-Hydroxyl Arachidonic Acid [cytoplasm] => W-Hydroxyl Arachidonic Acid [extracellular]
   Genes: Slc22a29

2275. Organic anion transporter 5 Utilized transport
   1.8181 prot_Q8VCA0 [cytoplasm] + W-Hydroxyl Arachidonic Acid [extracellular] => W-Hydroxyl Arachidonic Acid [cytoplasm]
   Genes: Slc22a19

2276. Organic anion transporter 5 Utilized transport (reversible)
   1.62997 prot_Q810T7 [cytoplasm] + W-Hydroxyl Arachidonic Acid [cytoplasm] => W-Hydroxyl Arachidonic Acid [extracellular]
   Genes: Slc22a30

2277. Organic anion transporter 5 Utilized transport
   1.82377 prot_Q8VDE6 [cytoplasm] + W-Hydroxyl Arachidonic Acid [extracellular] => W-Hydroxyl Arachidonic Acid [cytoplasm]
   Genes: Slc22a26

2278. Organic anion transporter 5 Utilized transport (reversible)
   1.85433 prot_Q8BWE8 [cytoplasm] + W-Hydroxyl Arachidonic Acid [cytoplasm] => W-Hydroxyl Arachidonic Acid [extracellular]
   Genes: Slc22a28

2279. Organic anion transporter 5 Utilized transport
   1.52646 prot_A0JNU1 [cytoplasm] + W-Hydroxyl Arachidonic Acid [extracellular] => W-Hydroxyl Arachidonic Acid [cytoplasm]
   Genes: Slc22a29

2280. Organic anion transporter 5 Utilized transport
   1.62997 prot_Q810T7 [cytoplasm] + W-Hydroxyl Arachidonic Acid [extracellular] => W-Hydroxyl Arachidonic Acid [cytoplasm]
   Genes: Slc22a30

2281. Organic anion transporter 5 Utilized transport
   1.85433 prot_Q8BWE8 [cytoplasm] + W-Hydroxyl Arachidonic Acid [extracellular] => W-Hydroxyl Arachidonic Acid [cytoplasm]
   Genes: Slc22a28

2282. Transport of Prostaglandin J2, Lactate Antiport (reversible)
   Prostaglandin J2 [extracellular] + (S)-Lactate [cytoplasm] => Prostaglandin J2 [cytoplasm] + (S)-Lactate [extracellular]

2283. Transport of Prostaglandin J2, Lactate Antiport
   Prostaglandin J2 [cytoplasm] + (S)-Lactate [extracellular] => Prostaglandin J2 [extracellular] + (S)-Lactate [cytoplasm]

2284. Transport of Prostaglandin J2, Diffusion (reversible)
   Prostaglandin J2 [extracellular] => Prostaglandin J2 [cytoplasm]

2285. Transport of Prostaglandin J2, Diffusion
   Prostaglandin J2 [cytoplasm] => Prostaglandin J2 [extracellular]

2286. Transport of 6-Oxo-Prostaglandin F1Alpha, Lactate Antiport (reversible)
   6-Oxo-Prostaglandin F1Alpha [extracellular] + (S)-Lactate [cytoplasm] => 6-Oxo-Prostaglandin F1Alpha [cytoplasm] + (S)-Lactate [extracellular]

2287. Transport of 6-Oxo-Prostaglandin F1Alpha, Lactate Antiport
   6-Oxo-Prostaglandin F1Alpha [cytoplasm] + (S)-Lactate [extracellular] => 6-Oxo-Prostaglandin F1Alpha [extracellular] + (S)-Lactate [cytoplasm]

2288. Transport of 15-Deoxy-Pgd2, Antiport with Lactate (reversible)
   15-Deoxy-Pgd2 [extracellular] + (S)-Lactate [cytoplasm] => 15-Deoxy-Pgd2 [cytoplasm] + (S)-Lactate [extracellular]

2289. Transport of 15-Deoxy-Pgd2, Antiport with Lactate
   15-Deoxy-Pgd2 [cytoplasm] + (S)-Lactate [extracellular] => 15-Deoxy-Pgd2 [extracellular] + (S)-Lactate [cytoplasm]

2290. HMR 9622
   (S)-Lactate [cytoplasm] + 2.66474 prot_A0A0R4J1I9 [cytoplasm] + Urate [extracellular] => (S)-Lactate [extracellular] + Urate [cytoplasm]
   Genes: Slc22a12

2291. L lactate reversible transport via proton symport
   H+ [extracellular] + (S)-Lactate [extracellular] + 14.0705 prot_O70451 [cytoplasm] => H+ [cytoplasm] + (S)-Lactate [cytoplasm]
   Genes: Slc16a7

2292. L lactate reversible transport via proton symport (reversible)
   H+ [cytoplasm] + (S)-Lactate [cytoplasm] + 14.0705 prot_O70451 [cytoplasm] => H+ [extracellular] + (S)-Lactate [extracellular]
   Genes: Slc16a7

2293. L lactate reversible transport via proton symport
   H+ [extracellular] + (S)-Lactate [extracellular] + 6.96959 prot_O35308 [cytoplasm] => H+ [cytoplasm] + (S)-Lactate [cytoplasm]
   Genes: Slc16a8

2294. L lactate reversible transport via proton symport (reversible)
   H+ [cytoplasm] + (S)-Lactate [cytoplasm] + 6.96959 prot_O35308 [cytoplasm] => H+ [extracellular] + (S)-Lactate [extracellular]
   Genes: Slc16a8

2295. L lactate reversible transport via proton symport
   H+ [extracellular] + (S)-Lactate [extracellular] + 7.94266 prot_P53986 [cytoplasm] => H+ [cytoplasm] + (S)-Lactate [cytoplasm]
   Genes: Slc16a1

2296. L lactate reversible transport via proton symport (reversible)
   H+ [cytoplasm] + (S)-Lactate [cytoplasm] + 7.94266 prot_P53986 [cytoplasm] => H+ [extracellular] + (S)-Lactate [extracellular]
   Genes: Slc16a1

2297. L lactate reversible transport via proton symport
   H+ [extracellular] + (S)-Lactate [extracellular] + 11.9115 prot_Q3TMA0 [cytoplasm] => H+ [cytoplasm] + (S)-Lactate [cytoplasm]
   Genes: Slc16a3

2298. L lactate reversible transport via proton symport (reversible)
   H+ [cytoplasm] + (S)-Lactate [cytoplasm] + 11.9115 prot_Q3TMA0 [cytoplasm] => H+ [extracellular] + (S)-Lactate [extracellular]
   Genes: Slc16a3

2299. L lactate reversible transport via proton symport
   H+ [extracellular] + (S)-Lactate [extracellular] + 62.8954 prot_J3QP71 [cytoplasm] => H+ [cytoplasm] + (S)-Lactate [cytoplasm]
   Genes: Bsg

2300. L lactate reversible transport via proton symport (reversible)
   H+ [cytoplasm] + (S)-Lactate [cytoplasm] + 62.8954 prot_J3QP71 [cytoplasm] => H+ [extracellular] + (S)-Lactate [extracellular]
   Genes: Bsg

2301. L-lactate reversible transport via sodium symport
   (S)-Lactate [extracellular] + Sodium [extracellular] + 1.99784 prot_Q8BYF6 [cytoplasm] => (S)-Lactate [cytoplasm] + Sodium [cytoplasm]
   Genes: Slc5a8

2302. L-lactate reversible transport via sodium symport (reversible)
   (S)-Lactate [cytoplasm] + Sodium [cytoplasm] + 1.99784 prot_Q8BYF6 [cytoplasm] => (S)-Lactate [extracellular] + Sodium [extracellular]
   Genes: Slc5a8

2303. Major Facilitator(MFS) TCDB:2.A.1.13.1 (reversible)
   (S)-Lactate [extracellular] + 0.691672 prot_P53986 [cytoplasm] + Pyruvate [cytoplasm] => (S)-Lactate [cytoplasm] + Pyruvate [extracellular]
   Genes: Slc16a1

2304. Major Facilitator(MFS) TCDB:2.A.1.13.1
   (S)-Lactate [cytoplasm] + 0.691672 prot_P53986 [cytoplasm] + Pyruvate [extracellular] => (S)-Lactate [extracellular] + Pyruvate [cytoplasm]
   Genes: Slc16a1

2305. Major Facilitator(MFS) TCDB:2.A.1.13.1
   Butyrate [cytoplasm] + (S)-Lactate [extracellular] + 3.05559 prot_P53986 [cytoplasm] => Butyrate [extracellular] + (S)-Lactate [cytoplasm]
   Genes: Slc16a1

2306. Major Facilitator(MFS) TCDB:2.A.1.13.1 (reversible)
   Butyrate [extracellular] + Propionate [cytoplasm] + 3.05559 prot_P53986 [cytoplasm] => Butyrate [cytoplasm] + Propionate [extracellular]
   Genes: Slc16a1

2307. Major Facilitator(MFS) TCDB:2.A.1.13.1
   Butyrate [cytoplasm] + Formate [extracellular] + 3.05559 prot_P53986 [cytoplasm] => Butyrate [extracellular] + Formate [cytoplasm]
   Genes: Slc16a1

2308. Major Facilitator(MFS) TCDB:2.A.1.13.1 (reversible)
   Butyrate [extracellular] + (S)-Lactate [cytoplasm] + 3.05559 prot_P53986 [cytoplasm] => Butyrate [cytoplasm] + (S)-Lactate [extracellular]
   Genes: Slc16a1

2309. Major Facilitator(MFS) TCDB:2.A.1.13.1
   Butyrate [cytoplasm] + Propionate [extracellular] + 3.05559 prot_P53986 [cytoplasm] => Butyrate [extracellular] + Propionate [cytoplasm]
   Genes: Slc16a1

2310. Major Facilitator(MFS) TCDB:2.A.1.13.1
   Butyrate [extracellular] + 3.05559 prot_P53986 [cytoplasm] + All-Trans-Retinoate [cytoplasm] => Butyrate [cytoplasm] + All-Trans-Retinoate [extracellular]
   Genes: Slc16a1

2311. Major Facilitator(MFS) TCDB:2.A.1.13.1 (reversible)
   Butyrate [cytoplasm] + 3.05559 prot_P53986 [cytoplasm] + All-Trans-Retinoate [extracellular] => Butyrate [extracellular] + All-Trans-Retinoate [cytoplasm]
   Genes: Slc16a1

2312. Major Facilitator(MFS) TCDB:2.A.1.13.1
   Formate [extracellular] + 7.70084 prot_P53986 [cytoplasm] + All-Trans-Retinoate [cytoplasm] => Formate [cytoplasm] + All-Trans-Retinoate [extracellular]
   Genes: Slc16a1

2313. Major Facilitator(MFS) TCDB:2.A.1.13.1 (reversible)
   Formate [cytoplasm] + 7.70084 prot_P53986 [cytoplasm] + All-Trans-Retinoate [extracellular] => Formate [extracellular] + All-Trans-Retinoate [cytoplasm]
   Genes: Slc16a1

2314. Major Facilitator(MFS) TCDB:2.A.1.13.1
   Propionate [extracellular] + 5.05013 prot_P53986 [cytoplasm] + All-Trans-Retinoate [cytoplasm] => Propionate [cytoplasm] + All-Trans-Retinoate [extracellular]
   Genes: Slc16a1

2315. Major Facilitator(MFS) TCDB:2.A.1.13.1 (reversible)
   Propionate [cytoplasm] + 5.05013 prot_P53986 [cytoplasm] + All-Trans-Retinoate [extracellular] => Propionate [extracellular] + All-Trans-Retinoate [cytoplasm]
   Genes: Slc16a1

2316. Major Facilitator(MFS) TCDB:2.A.1.13.1
   (S)-Lactate [cytoplasm] + Propionate [extracellular] + 5.05013 prot_P53986 [cytoplasm] => (S)-Lactate [extracellular] + Propionate [cytoplasm]
   Genes: Slc16a1

2317. Major Facilitator(MFS) TCDB:2.A.1.13.1
   (S)-Lactate [extracellular] + 7.94266 prot_P53986 [cytoplasm] + All-Trans-Retinoate [cytoplasm] => (S)-Lactate [cytoplasm] + All-Trans-Retinoate [extracellular]
   Genes: Slc16a1

2318. Major Facilitator(MFS) TCDB:2.A.1.13.1 (reversible)
   (S)-Lactate [cytoplasm] + 7.94266 prot_P53986 [cytoplasm] + All-Trans-Retinoate [extracellular] => (S)-Lactate [extracellular] + All-Trans-Retinoate [cytoplasm]
   Genes: Slc16a1

2319. Urate export from cytosol
   Urate [cytoplasm] => Urate [extracellular]

2320. ATP-binding Cassette (ABC) TCDB:3.A.1.208.7
   ATP [cytoplasm] + H2O [cytoplasm] + 50.3258 prot_E9Q236 [cytoplasm] + Urate [cytoplasm] => ADP [cytoplasm] + H+ [cytoplasm] + Orthophosphate [cytoplasm] + Urate [extracellular]
   Genes: Abcc4

2321. Transport of 6-Oxo-Prostaglandin F1Alpha, Intracellular (reversible)
   6-Oxo-Prostaglandin F1Alpha [cytoplasm] => 6-Oxo-Prostaglandin F1Alpha [endoplasmic_reticulum]

2322. Transport of 6-Oxo-Prostaglandin F1Alpha, Intracellular
   6-Oxo-Prostaglandin F1Alpha [endoplasmic_reticulum] => 6-Oxo-Prostaglandin F1Alpha [cytoplasm]

2323. Secretion of Noradrenaline  via Secretory Vesicle (ATP Driven)
   ATP [cytoplasm] + H2O [cytoplasm] + Norepinephrine [cytoplasm] + 111.138 prot_Q8BKW3 [cytoplasm] => ADP [cytoplasm] + H+ [cytoplasm] + Norepinephrine [extracellular] + Orthophosphate [cytoplasm]
   Genes: Slc18a1

2324. HMR 9615
   Sodium [extracellular] + Norepinephrine [extracellular] + 30.8838 prot_O55192 [cytoplasm] => Sodium [cytoplasm] + Norepinephrine [cytoplasm]
   Genes: Slc6a2

2325. Secretion of Noradrenaline  via Secretory Vesicle (ATP Driven)
   ATP [cytoplasm] + H2O [cytoplasm] + Norepinephrine [cytoplasm] + 349.327 prot_Q66L40 [cytoplasm] => ADP [cytoplasm] + H+ [cytoplasm] + Norepinephrine [extracellular] + Orthophosphate [cytoplasm]
   Genes: Slc18a2

2326. HMR 9615
   Sodium [extracellular] + Norepinephrine [extracellular] + 47.7932 prot_Q61327 [cytoplasm] => Sodium [cytoplasm] + Norepinephrine [cytoplasm]
   Genes: Slc6a3

2327. NRPPHRt4 LPAREN 2 RPAREN r (reversible)
   2 Sodium [cytoplasm] + Norepinephrine [cytoplasm] + 30.8838 prot_O55192 [cytoplasm] => 2 Sodium [extracellular] + Norepinephrine [extracellular]
   Genes: Slc6a2

2328. NRPPHRt4 LPAREN 2 RPAREN r
   2 Sodium [extracellular] + Norepinephrine [extracellular] + 30.8838 prot_O55192 [cytoplasm] => 2 Sodium [cytoplasm] + Norepinephrine [cytoplasm]
   Genes: Slc6a2

2329. NRPPHRt4 LPAREN 2 RPAREN r (reversible)
   2 Sodium [cytoplasm] + Norepinephrine [cytoplasm] + 47.7932 prot_Q61327 [cytoplasm] => 2 Sodium [extracellular] + Norepinephrine [extracellular]
   Genes: Slc6a3

2330. NRPPHRt4 LPAREN 2 RPAREN r
   2 Sodium [extracellular] + Norepinephrine [extracellular] + 47.7932 prot_Q61327 [cytoplasm] => 2 Sodium [cytoplasm] + Norepinephrine [cytoplasm]
   Genes: Slc6a3

2331. Norepinephrine uniport (reversible)
   Norepinephrine [cytoplasm] + 97.4172 prot_A0A3B2W7B3 [cytoplasm] => Norepinephrine [extracellular]
   Genes: Slc22a3

2332. Norepinephrine uniport
   Norepinephrine [extracellular] + 97.4172 prot_A0A3B2W7B3 [cytoplasm] => Norepinephrine [cytoplasm]
   Genes: Slc22a3

2333. Norepinephrine uniport (reversible)
   Norepinephrine [cytoplasm] + 15.5813 prot_O70577 [cytoplasm] => Norepinephrine [extracellular]
   Genes: Slc22a2

2334. Norepinephrine uniport
   Norepinephrine [extracellular] + 15.5813 prot_O70577 [cytoplasm] => Norepinephrine [cytoplasm]
   Genes: Slc22a2

2335. Norepinephrine uniport (reversible)
   Norepinephrine [cytoplasm] + 66.1351 prot_A0A3B2WB35 [cytoplasm] => Norepinephrine [extracellular]
   Genes: Slc22a1

2336. Norepinephrine uniport
   Norepinephrine [extracellular] + 66.1351 prot_A0A3B2WB35 [cytoplasm] => Norepinephrine [cytoplasm]
   Genes: Slc22a1

2337. Histamine Secretion via Secretory Vesicle (ATP Driven)
   ATP [cytoplasm] + H2O [cytoplasm] + Histamine [cytoplasm] + 91.9945 prot_Q8BKW3 [cytoplasm] => ADP [cytoplasm] + H+ [cytoplasm] + Histamine [extracellular] + Orthophosphate [cytoplasm]
   Genes: Slc18a1

2338. Histamine uniport
   Histamine [extracellular] + 10.7171 prot_A0A3B2W7B3 [cytoplasm] => Histamine [cytoplasm]
   Genes: Slc22a3

2339. Histamine Secretion via Secretory Vesicle (ATP Driven)
   ATP [cytoplasm] + H2O [cytoplasm] + Histamine [cytoplasm] + 11.1821 prot_Q66L40 [cytoplasm] => ADP [cytoplasm] + H+ [cytoplasm] + Histamine [extracellular] + Orthophosphate [cytoplasm]
   Genes: Slc18a2

2340. Histamine uniport
   Histamine [extracellular] + 13.7446 prot_O70577 [cytoplasm] => Histamine [cytoplasm]
   Genes: Slc22a2

2341. Histamine uniport (reversible)
   Histamine [cytoplasm] + 10.7171 prot_A0A3B2W7B3 [cytoplasm] => Histamine [extracellular]
   Genes: Slc22a3

2342. Histamine uniport
   Histamine [extracellular] + 2.14599 prot_Q3USA0 [cytoplasm] => Histamine [cytoplasm]
   Genes: Slc22a5

2343. Histamine uniport (reversible)
   Histamine [cytoplasm] + 13.7446 prot_O70577 [cytoplasm] => Histamine [extracellular]
   Genes: Slc22a2

2344. S-Adenosyl-L-Methionine:Histamine N-Tele-Methyltransferase, Extracellular
   S-Adenosyl-L-Methionine [extracellular] + Histamine [extracellular] + 0.669391 prot_A2AQK4 [cytoplasm] => S-Adenosyl-L-Homocysteine [extracellular] + H+ [extracellular] + N(Tele)-Methylhistaminium [extracellular]
   Genes: Hnmt

2345. Transport of S-adenosyl-L-homocysteine
   S-Adenosyl-L-Homocysteine [extracellular] => S-Adenosyl-L-Homocysteine [cytoplasm]

2346. Transport of S-adenosyl-L-homocysteine (reversible)
   S-Adenosyl-L-Homocysteine [cytoplasm] => S-Adenosyl-L-Homocysteine [extracellular]

2347. Facilitated Diffusion Through Uniport Oct1 into Extracellular Space (reversible)
   N(Tele)-Methylhistaminium [extracellular] + 7.6457 prot_A0A3B2W7B3 [cytoplasm] => N(Tele)-Methylhistaminium [cytoplasm]
   Genes: Slc22a3

2348. Facilitated Diffusion Through Uniport Oct1 into Extracellular Space
   N(Tele)-Methylhistaminium [cytoplasm] + 7.6457 prot_A0A3B2W7B3 [cytoplasm] => N(Tele)-Methylhistaminium [extracellular]
   Genes: Slc22a3

2349. Histamine uniport (reversible)
   Histamine [cytoplasm] + 2.14599 prot_Q3USA0 [cytoplasm] => Histamine [extracellular]
   Genes: Slc22a5

2350. Leukotriene E4 transport (reversible)
   Leukotriene E4 [cytoplasm] + 1.21794 prot_Q76M72 [cytoplasm] => Leukotriene E4 [extracellular]
   Genes: Slc22a27

2351. Leukotriene E4 transport
   Leukotriene E4 [extracellular] + 1.21794 prot_Q76M72 [cytoplasm] => Leukotriene E4 [cytoplasm]
   Genes: Slc22a27

2352. Leukotriene E4 transport (reversible)
   Leukotriene E4 [cytoplasm] + 2.98926 prot_Q8VCA0 [cytoplasm] => Leukotriene E4 [extracellular]
   Genes: Slc22a19

2353. Leukotriene E4 transport
   Leukotriene E4 [extracellular] + 2.98926 prot_Q8VCA0 [cytoplasm] => Leukotriene E4 [cytoplasm]
   Genes: Slc22a19

2354. Leukotriene E4 transport (reversible)
   Leukotriene E4 [cytoplasm] + 7.4511 prot_Q8VDE6 [cytoplasm] => Leukotriene E4 [extracellular]
   Genes: Slc22a26

2355. Leukotriene E4 transport
   Leukotriene E4 [extracellular] + 7.4511 prot_Q8VDE6 [cytoplasm] => Leukotriene E4 [cytoplasm]
   Genes: Slc22a26

2356. Leukotriene E4 transport (reversible)
   Leukotriene E4 [cytoplasm] + 0.509281 prot_A0JNU1 [cytoplasm] => Leukotriene E4 [extracellular]
   Genes: Slc22a29

2357. Leukotriene E4 transport
   Leukotriene E4 [extracellular] + 0.509281 prot_A0JNU1 [cytoplasm] => Leukotriene E4 [cytoplasm]
   Genes: Slc22a29

2358. Leukotriene E4 transport (reversible)
   Leukotriene E4 [cytoplasm] + 0.980225 prot_Q810T7 [cytoplasm] => Leukotriene E4 [extracellular]
   Genes: Slc22a30

2359. Leukotriene E4 transport
   Leukotriene E4 [extracellular] + 0.980225 prot_Q810T7 [cytoplasm] => Leukotriene E4 [cytoplasm]
   Genes: Slc22a30

2360. Leukotriene E4 transport (reversible)
   Leukotriene E4 [cytoplasm] + 0.434197 prot_Q8BWE8 [cytoplasm] => Leukotriene E4 [extracellular]
   Genes: Slc22a28

2361. Leukotriene E4 transport
   Leukotriene E4 [extracellular] + 0.434197 prot_Q8BWE8 [cytoplasm] => Leukotriene E4 [cytoplasm]
   Genes: Slc22a28

2362. Resistance-Nodulation-Cell Division (RND) TCDB:2.A.60.1.5
   Glutathionyl-Leuc4 [cytoplasm] + Bicarbonate [cytoplasm] + Leukotriene E4 [extracellular] + 0.0120804 prot_Q8BZU3 [cytoplasm] => Glutathionyl-Leuc4 [extracellular] + Bicarbonate [extracellular] + Leukotriene E4 [cytoplasm]
   Genes: Slco2b1

2363. Resistance-Nodulation-Cell Division (RND) TCDB:2.A.60.1.5
   1-(S-Glutathionyl)-2,4-Dinitrobenzene [cytoplasm] + Bicarbonate [cytoplasm] + Leukotriene E4 [extracellular] + 0.0090418 prot_Q8BZU3 [cytoplasm] => 1-(S-Glutathionyl)-2,4-Dinitrobenzene [extracellular] + Bicarbonate [extracellular] + Leukotriene E4 [cytoplasm]
   Genes: Slco2b1

2364. Resistance-Nodulation-Cell Division (RND) TCDB:2.A.60.1.5
   S-Glutathionyl-Ethacrynic-Acid [cytoplasm] + Bicarbonate [cytoplasm] + Leukotriene E4 [extracellular] + 0.0120804 prot_Q8BZU3 [cytoplasm] => S-Glutathionyl-Ethacrynic-Acid [extracellular] + Bicarbonate [extracellular] + Leukotriene E4 [cytoplasm]
   Genes: Slco2b1

2365. Ursocholic acid ABC bile acid transporter
   ATP [cytoplasm] + H2O [cytoplasm] + 86.4976 prot_Q9CVX4 [cytoplasm] + Ursocholic acid; 3alpha,7beta,12alpha-Trihydroxy-5beta-cholan-24-oic acid; 3alpha,7beta,12alpha-Trihydroxy-5beta-cholanic acid; 7beta-Hydroxyisocholic acid; 7-Epicholic acid [cytoplasm] => ADP [cytoplasm] + H+ [cytoplasm] + Orthophosphate [cytoplasm] + Ursocholic acid; 3alpha,7beta,12alpha-Trihydroxy-5beta-cholan-24-oic acid; 3alpha,7beta,12alpha-Trihydroxy-5beta-cholanic acid; 7beta-Hydroxyisocholic acid; 7-Epicholic acid [extracellular]
   Genes: Abcc3

2366. Ursocholic acid transport via sodium cotransport
   2 Sodium [extracellular] + 1.0421 prot_A0A8V5KH54 [cytoplasm] + Ursocholic acid; 3alpha,7beta,12alpha-Trihydroxy-5beta-cholan-24-oic acid; 3alpha,7beta,12alpha-Trihydroxy-5beta-cholanic acid; 7beta-Hydroxyisocholic acid; 7-Epicholic acid [extracellular] => 2 Sodium [cytoplasm] + Ursocholic acid; 3alpha,7beta,12alpha-Trihydroxy-5beta-cholan-24-oic acid; 3alpha,7beta,12alpha-Trihydroxy-5beta-cholanic acid; 7beta-Hydroxyisocholic acid; 7-Epicholic acid [cytoplasm]
   Genes: Slc10a1

2367. Ursocholic acid ABC bile acid transporter
   ATP [cytoplasm] + H2O [cytoplasm] + 33.9895 prot_Q9JL39 [cytoplasm] + Ursocholic acid; 3alpha,7beta,12alpha-Trihydroxy-5beta-cholan-24-oic acid; 3alpha,7beta,12alpha-Trihydroxy-5beta-cholanic acid; 7beta-Hydroxyisocholic acid; 7-Epicholic acid [cytoplasm] => ADP [cytoplasm] + H+ [cytoplasm] + Orthophosphate [cytoplasm] + Ursocholic acid; 3alpha,7beta,12alpha-Trihydroxy-5beta-cholan-24-oic acid; 3alpha,7beta,12alpha-Trihydroxy-5beta-cholanic acid; 7beta-Hydroxyisocholic acid; 7-Epicholic acid [extracellular]
   Genes: Abcb11

2368. Ursocholic acid transport via sodium cotransport
   2 Sodium [extracellular] + 1.13912 prot_P70172 [cytoplasm] + Ursocholic acid; 3alpha,7beta,12alpha-Trihydroxy-5beta-cholan-24-oic acid; 3alpha,7beta,12alpha-Trihydroxy-5beta-cholanic acid; 7beta-Hydroxyisocholic acid; 7-Epicholic acid [extracellular] => 2 Sodium [cytoplasm] + Ursocholic acid; 3alpha,7beta,12alpha-Trihydroxy-5beta-cholan-24-oic acid; 3alpha,7beta,12alpha-Trihydroxy-5beta-cholanic acid; 7beta-Hydroxyisocholic acid; 7-Epicholic acid [cytoplasm]
   Genes: Slc10a2

2369. Ursocholic acid ABC bile acid transporter
   ATP [cytoplasm] + H2O [cytoplasm] + 42.182 prot_Q9JL42 [cytoplasm] + Ursocholic acid; 3alpha,7beta,12alpha-Trihydroxy-5beta-cholan-24-oic acid; 3alpha,7beta,12alpha-Trihydroxy-5beta-cholanic acid; 7beta-Hydroxyisocholic acid; 7-Epicholic acid [cytoplasm] => ADP [cytoplasm] + H+ [cytoplasm] + Orthophosphate [cytoplasm] + Ursocholic acid; 3alpha,7beta,12alpha-Trihydroxy-5beta-cholan-24-oic acid; 3alpha,7beta,12alpha-Trihydroxy-5beta-cholanic acid; 7beta-Hydroxyisocholic acid; 7-Epicholic acid [extracellular]
   Genes: Abcc2

2370. Ursocholic acid ABC bile acid transporter
   ATP [cytoplasm] + H2O [cytoplasm] + 599.388 prot_E9Q236 [cytoplasm] + Ursocholic acid; 3alpha,7beta,12alpha-Trihydroxy-5beta-cholan-24-oic acid; 3alpha,7beta,12alpha-Trihydroxy-5beta-cholanic acid; 7beta-Hydroxyisocholic acid; 7-Epicholic acid [cytoplasm] => ADP [cytoplasm] + H+ [cytoplasm] + Orthophosphate [cytoplasm] + Ursocholic acid; 3alpha,7beta,12alpha-Trihydroxy-5beta-cholan-24-oic acid; 3alpha,7beta,12alpha-Trihydroxy-5beta-cholanic acid; 7beta-Hydroxyisocholic acid; 7-Epicholic acid [extracellular]
   Genes: Abcc4

2371. Tauroursodeoxycholic acid 3-sulfate ABC bile acid transporter
   ATP [cytoplasm] + H2O [cytoplasm] + 86.4976 prot_Q9CVX4 [cytoplasm] + Tauroursodeoxycholic acid 3-sulfate [cytoplasm] => ADP [cytoplasm] + H+ [cytoplasm] + Orthophosphate [cytoplasm] + Tauroursodeoxycholic acid 3-sulfate [extracellular]
   Genes: Abcc3

2372. Tauroursodeoxycholic acid 3-sulfate ABC bile acid transporter
   ATP [cytoplasm] + H2O [cytoplasm] + 599.388 prot_E9Q236 [cytoplasm] + Tauroursodeoxycholic acid 3-sulfate [cytoplasm] => ADP [cytoplasm] + H+ [cytoplasm] + Orthophosphate [cytoplasm] + Tauroursodeoxycholic acid 3-sulfate [extracellular]
   Genes: Abcc4

2373. Tauroursodeoxycholic acid 3-sulfate ABC bile acid transporter
   ATP [cytoplasm] + H2O [cytoplasm] + 42.182 prot_Q9JL42 [cytoplasm] + Tauroursodeoxycholic acid 3-sulfate [cytoplasm] => ADP [cytoplasm] + H+ [cytoplasm] + Orthophosphate [cytoplasm] + Tauroursodeoxycholic acid 3-sulfate [extracellular]
   Genes: Abcc2

2374. Tauroursodeoxycholic acid 3-sulfate ABC bile acid transporter
   ATP [cytoplasm] + H2O [cytoplasm] + 70.0443 prot_A0A0N4SWA2 [cytoplasm] + Tauroursodeoxycholic acid 3-sulfate [cytoplasm] => ADP [cytoplasm] + H+ [cytoplasm] + Orthophosphate [cytoplasm] + Tauroursodeoxycholic acid 3-sulfate [extracellular]
   Genes: Abcg2

2375. Taurohyocholic acid ABC bile acid transporter
   ATP [cytoplasm] + H2O [cytoplasm] + 0.641818 prot_Q9CVX4 [cytoplasm] + Taurohyocholic acid; N-(3alpha,6alpha,7alpha-Trihydroxy-5beta-cholan-24-oyl)taurine [cytoplasm] => ADP [cytoplasm] + H+ [cytoplasm] + Orthophosphate [cytoplasm] + Taurohyocholic acid; N-(3alpha,6alpha,7alpha-Trihydroxy-5beta-cholan-24-oyl)taurine [extracellular]
   Genes: Abcc3

2376. Taurohyocholic acid transport via sodium cotransport
   2 Sodium [extracellular] + 1.0421 prot_A0A8V5KH54 [cytoplasm] + Taurohyocholic acid; N-(3alpha,6alpha,7alpha-Trihydroxy-5beta-cholan-24-oyl)taurine [extracellular] => 2 Sodium [cytoplasm] + Taurohyocholic acid; N-(3alpha,6alpha,7alpha-Trihydroxy-5beta-cholan-24-oyl)taurine [cytoplasm]
   Genes: Slc10a1

2377. Taurohyocholic acid ABC bile acid transporter
   ATP [cytoplasm] + H2O [cytoplasm] + 0.252205 prot_Q9JL39 [cytoplasm] + Taurohyocholic acid; N-(3alpha,6alpha,7alpha-Trihydroxy-5beta-cholan-24-oyl)taurine [cytoplasm] => ADP [cytoplasm] + H+ [cytoplasm] + Orthophosphate [cytoplasm] + Taurohyocholic acid; N-(3alpha,6alpha,7alpha-Trihydroxy-5beta-cholan-24-oyl)taurine [extracellular]
   Genes: Abcb11

2378. Taurohyocholic acid transport via sodium cotransport
   2 Sodium [extracellular] + 1.13912 prot_P70172 [cytoplasm] + Taurohyocholic acid; N-(3alpha,6alpha,7alpha-Trihydroxy-5beta-cholan-24-oyl)taurine [extracellular] => 2 Sodium [cytoplasm] + Taurohyocholic acid; N-(3alpha,6alpha,7alpha-Trihydroxy-5beta-cholan-24-oyl)taurine [cytoplasm]
   Genes: Slc10a2

2379. Taurohyocholic acid ABC bile acid transporter
   ATP [cytoplasm] + H2O [cytoplasm] + 0.312993 prot_Q9JL42 [cytoplasm] + Taurohyocholic acid; N-(3alpha,6alpha,7alpha-Trihydroxy-5beta-cholan-24-oyl)taurine [cytoplasm] => ADP [cytoplasm] + H+ [cytoplasm] + Orthophosphate [cytoplasm] + Taurohyocholic acid; N-(3alpha,6alpha,7alpha-Trihydroxy-5beta-cholan-24-oyl)taurine [extracellular]
   Genes: Abcc2

2380. Folate Transport via Anion Antiport (reversible)
   Folate [cytoplasm] + H2O [extracellular] + 0.373625 prot_P41438 [cytoplasm] => Folate [extracellular] + H2O [cytoplasm]
   Genes: Slc19a1

2381. Folate transport via anion exchange (reversible)
   Folate [cytoplasm] + Hydroxide Ion [extracellular] => Folate [extracellular] + Hydroxide Ion [cytoplasm]

2382. 5-methyltetrahydrofolate transport via anion exchange
   5-Methyltetrahydrofolate [extracellular] + Hydroxide Ion [cytoplasm] => 5-Methyltetrahydrofolate [cytoplasm] + Hydroxide Ion [extracellular]

2383. 5-Methyltetrahydrofolate Transport via Anion Exchange (reversible)
   5-Methyltetrahydrofolate [cytoplasm] + H2O [extracellular] + 0.392522 prot_P41438 [cytoplasm] => 5-Methyltetrahydrofolate [extracellular] + H2O [cytoplasm]
   Genes: Slc19a1

2384. 5-Methyltetrahydrofolate Transport via Anion Exchange
   5-Methyltetrahydrofolate [extracellular] + H2O [cytoplasm] + 0.392522 prot_P41438 [cytoplasm] => 5-Methyltetrahydrofolate [cytoplasm] + H2O [extracellular]
   Genes: Slc19a1

2385. 5-methyltetrahydrofolate transport via anion exchange (reversible)
   5-Methyltetrahydrofolate [cytoplasm] + Hydroxide Ion [extracellular] => 5-Methyltetrahydrofolate [extracellular] + Hydroxide Ion [cytoplasm]

2386. 5-Methyltetrahydrofolate transport via receptor binding and protolysis
   5-Methyltetrahydrofolate [extracellular] + 0.266765 prot_A0A0R4J1Q2 [cytoplasm] => 5-Methyltetrahydrofolate [cytoplasm]
   Genes: Folr1

2387. 5-Methyltetrahydrofolate transport via receptor binding and protolysis (reversible)
   5-Methyltetrahydrofolate [cytoplasm] + 0.266765 prot_A0A0R4J1Q2 [cytoplasm] => 5-Methyltetrahydrofolate [extracellular]
   Genes: Folr1

2388. 5-Methyltetrahydrofolate transport via receptor binding and protolysis
   5-Methyltetrahydrofolate [extracellular] + 20.1636 prot_A0A1B0GQW7 [cytoplasm] => 5-Methyltetrahydrofolate [cytoplasm]
   Genes: Folr2

2389. 5-Methyltetrahydrofolate transport via receptor binding and protolysis (reversible)
   5-Methyltetrahydrofolate [cytoplasm] + 20.1636 prot_A0A1B0GQW7 [cytoplasm] => 5-Methyltetrahydrofolate [extracellular]
   Genes: Folr2

2390. Hydroxyprogesterone Transport, Antiport
   (20S)-20-Hydroxypregn-4-En-3-One [extracellular] + Hydroxide Ion [cytoplasm] + 2.54812 prot_P41438 [cytoplasm] => (20S)-20-Hydroxypregn-4-En-3-One [cytoplasm] + Hydroxide Ion [extracellular]
   Genes: Slc19a1

2391. Hydroxyprogesterone Transport, Antiport (reversible)
   (20S)-20-Hydroxypregn-4-En-3-One [cytoplasm] + Hydroxide Ion [extracellular] + 2.54812 prot_P41438 [cytoplasm] => (20S)-20-Hydroxypregn-4-En-3-One [extracellular] + Hydroxide Ion [cytoplasm]
   Genes: Slc19a1

2392. Hydroxyprogesterone Transport, Active
   (20S)-20-Hydroxypregn-4-En-3-One [extracellular] + ATP [cytoplasm] + H2O [cytoplasm] + Sodium [extracellular] => ADP [cytoplasm] + (20S)-20-Hydroxypregn-4-En-3-One [cytoplasm] + H+ [cytoplasm] + Sodium [cytoplasm] + Orthophosphate [cytoplasm]

2393. Hydroxyprogesterone transport (reversible)
   (20S)-20-Hydroxypregn-4-En-3-One [cytoplasm] => (20S)-20-Hydroxypregn-4-En-3-One [extracellular]

2394. Hydroxyprogesterone transport
   (20S)-20-Hydroxypregn-4-En-3-One [extracellular] => (20S)-20-Hydroxypregn-4-En-3-One [cytoplasm]

2395. Transport by Rfc into Extracellular Space
   5,10-Methylenetetrahydrofolate [extracellular] + Hydroxide Ion [cytoplasm] + 0.431802 prot_P41438 [cytoplasm] => 5,10-Methylenetetrahydrofolate [cytoplasm] + Hydroxide Ion [extracellular]
   Genes: Slc19a1

2396. Transport by ABCa11 into Extracellular Space
   ATP [cytoplasm] + H2O [cytoplasm] + 5,10-Methylenetetrahydrofolate [cytoplasm] + 4.60689 prot_Q3UDM1 [cytoplasm] => ADP [cytoplasm] + H+ [cytoplasm] + 5,10-Methylenetetrahydrofolate [extracellular] + Orthophosphate [cytoplasm]
   Genes: Abcc1

2397. Transport by Pcet into Extracellular Space
   H+ [extracellular] + 5,10-Methylenetetrahydrofolate [extracellular] + 21.4882 prot_Q6PEM8 [cytoplasm] => H+ [cytoplasm] + 5,10-Methylenetetrahydrofolate [cytoplasm]
   Genes: Slc46a1

2398. Transport by ABCa11 into Extracellular Space
   ATP [cytoplasm] + H2O [cytoplasm] + 5,10-Methylenetetrahydrofolate [cytoplasm] + 1.61832 prot_Q9JL42 [cytoplasm] => ADP [cytoplasm] + H+ [cytoplasm] + 5,10-Methylenetetrahydrofolate [extracellular] + Orthophosphate [cytoplasm]
   Genes: Abcc2

2399. Transport by Folr into Extracellular Space
   5,10-Methylenetetrahydrofolate [extracellular] + 1.67719 prot_A0A0R4J1Q2 [cytoplasm] => 5,10-Methylenetetrahydrofolate [cytoplasm]
   Genes: Folr1

2400. Transport by ABCa11 into Extracellular Space
   ATP [cytoplasm] + H2O [cytoplasm] + 5,10-Methylenetetrahydrofolate [cytoplasm] + 2.30235 prot_Q3TN75 [cytoplasm] => ADP [cytoplasm] + H+ [cytoplasm] + 5,10-Methylenetetrahydrofolate [extracellular] + Orthophosphate [cytoplasm]
   Genes: Abcb4

2401. Transport by Folr into Extracellular Space
   5,10-Methylenetetrahydrofolate [extracellular] + 62.1637 prot_A0A1B0GQW7 [cytoplasm] => 5,10-Methylenetetrahydrofolate [cytoplasm]
   Genes: Folr2

2402. Transport by ABCa11 into Extracellular Space
   ATP [cytoplasm] + H2O [cytoplasm] + 5,10-Methylenetetrahydrofolate [cytoplasm] + 112.324 prot_E9Q236 [cytoplasm] => ADP [cytoplasm] + H+ [cytoplasm] + 5,10-Methylenetetrahydrofolate [extracellular] + Orthophosphate [cytoplasm]
   Genes: Abcc4

2403. Transport by ABCa11 into Extracellular Space
   ATP [cytoplasm] + H2O [cytoplasm] + 5,10-Methylenetetrahydrofolate [cytoplasm] + 601.389 prot_Q9JL43 [cytoplasm] => ADP [cytoplasm] + H+ [cytoplasm] + 5,10-Methylenetetrahydrofolate [extracellular] + Orthophosphate [cytoplasm]
   Genes: Abcc5

2404. Transport by ABCa11 into Extracellular Space
   ATP [cytoplasm] + H2O [cytoplasm] + 5,10-Methylenetetrahydrofolate [cytoplasm] + 1.39635 prot_A0A0N4SWA2 [cytoplasm] => ADP [cytoplasm] + H+ [cytoplasm] + 5,10-Methylenetetrahydrofolate [extracellular] + Orthophosphate [cytoplasm]
   Genes: Abcg2

2405. Transport by Rfc into Extracellular Space (reversible)
   5,10-Methylenetetrahydrofolate [cytoplasm] + Hydroxide Ion [extracellular] + 0.431802 prot_P41438 [cytoplasm] => 5,10-Methylenetetrahydrofolate [extracellular] + Hydroxide Ion [cytoplasm]
   Genes: Slc19a1

2406. Transport of Trans-4-Coumarate, Extracellular (reversible)
   Trans-4-Coumarate [extracellular] + Hydroxide Ion [cytoplasm] => Trans-4-Coumarate [cytoplasm] + Hydroxide Ion [extracellular]

2407. Transport of Trans-4-Coumarate, Extracellular
   Trans-4-Coumarate [cytoplasm] + Hydroxide Ion [extracellular] => Trans-4-Coumarate [extracellular] + Hydroxide Ion [cytoplasm]

2408. Transport of 5-Hydroxyindoleacetate
   5-Hydroxyindoleacetate [extracellular] + 72.4047 prot_Q3TA19 [cytoplasm] + Sulfate [cytoplasm] => 5-Hydroxyindoleacetate [cytoplasm] + Sulfate [extracellular]
   Genes: Slc4a1

2409. Transport of 5-Hydroxyindoleacetate (reversible)
   5-Hydroxyindoleacetate [cytoplasm] + 72.4047 prot_Q3TA19 [cytoplasm] + Sulfate [extracellular] => 5-Hydroxyindoleacetate [extracellular] + Sulfate [cytoplasm]
   Genes: Slc4a1

2410. Transport of Methylmalonate, Antiport with Sulphate (reversible)
   Methylmalonate [extracellular] + Sulfate [cytoplasm] => Methylmalonate [cytoplasm] + Sulfate [extracellular]

2411. Transport of Methylmalonate, Antiport with Sulphite
   Methylmalonate [cytoplasm] + Sulfite [extracellular] => Methylmalonate [extracellular] + Sulfite [cytoplasm]

2412. Transport of Methylmalonate, Antiport with Sulphite (reversible)
   Methylmalonate [extracellular] + Sulfite [cytoplasm] => Methylmalonate [cytoplasm] + Sulfite [extracellular]

2413. Transport of Methylmalonate, Antiport with Sulphate
   Methylmalonate [cytoplasm] + Sulfate [extracellular] => Methylmalonate [extracellular] + Sulfate [cytoplasm]

2414. Transport of Methylmalonate, Antiport with Thio-Sulphate (reversible)
   Methylmalonate [extracellular] + Thiosulfate [cytoplasm] => Methylmalonate [cytoplasm] + Thiosulfate [extracellular]

2415. Transport of Methylmalonate, Antiport with Thio-Sulphate
   Methylmalonate [cytoplasm] + Thiosulfate [extracellular] => Methylmalonate [extracellular] + Thiosulfate [cytoplasm]

2416. Transport of Methylmalonate, Antiport with Phsophate (reversible)
   Methylmalonate [extracellular] + Orthophosphate [cytoplasm] => Methylmalonate [cytoplasm] + Orthophosphate [extracellular]

2417. Transport of Methylmalonate, Antiport with Phsophate
   Methylmalonate [cytoplasm] + Orthophosphate [extracellular] => Methylmalonate [extracellular] + Orthophosphate [cytoplasm]

2418. Thiosulfate transport via sodium symport (reversible)
   3 Sodium [cytoplasm] + 1.97403 prot_Q9JHI4 [cytoplasm] + Thiosulfate [cytoplasm] => 3 Sodium [extracellular] + Thiosulfate [extracellular]
   Genes: Slc13a1

2419. Thiosulfate transport via sodium symport
   3 Sodium [extracellular] + 1.97403 prot_Q9JHI4 [cytoplasm] + Thiosulfate [extracellular] => 3 Sodium [cytoplasm] + Thiosulfate [cytoplasm]
   Genes: Slc13a1

2420. Transport of Quinolinic Acid
   207.859 prot_Q8VC69 [cytoplasm] + Quinolinic Acid [extracellular] + Sulfate [cytoplasm] => Quinolinic Acid [cytoplasm] + Sulfate [extracellular]
   Genes: Slc22a6

2421. Transport of Quinolinic Acid (reversible)
   207.859 prot_Q8VC69 [cytoplasm] + Quinolinic Acid [cytoplasm] + Sulfate [extracellular] => Quinolinic Acid [extracellular] + Sulfate [cytoplasm]
   Genes: Slc22a6

2422. Sulfate transport via sodium symport (reversible)
   2 Sodium [cytoplasm] + 2.05958 prot_Q5FWX9 [cytoplasm] + Sulfate [cytoplasm] => 2 Sodium [extracellular] + Sulfate [extracellular]
   Genes: Slc13a4

2423. Sulfate transport via oxalate countertransport (2:1)
   Oxalate [cytoplasm] + 48.9557 prot_A0A087WS07 [cytoplasm] + 2 Sulfate [extracellular] => Oxalate [extracellular] + 2 Sulfate [cytoplasm]
   Genes: Slc26a6

2424. Active transport
   ATP [cytoplasm] + H2O [cytoplasm] + Sulfate [cytoplasm] => ADP [cytoplasm] + H+ [cytoplasm] + Orthophosphate [cytoplasm] + Sulfate [extracellular]

2425. Sulfate transport via sodium symport
   2 Sodium [extracellular] + 2.05958 prot_Q5FWX9 [cytoplasm] + Sulfate [extracellular] => 2 Sodium [cytoplasm] + Sulfate [cytoplasm]
   Genes: Slc13a4

2426. Sulfate transport via sodium symport
   3 Sodium [extracellular] + 1.97403 prot_Q9JHI4 [cytoplasm] + Sulfate [extracellular] => 3 Sodium [cytoplasm] + Sulfate [cytoplasm]
   Genes: Slc13a1

2427. Sulfate transport, extracellular
   2 H+ [extracellular] + 2.2639 prot_Q3UPH6 [cytoplasm] + Sulfate [extracellular] => 2 H+ [cytoplasm] + Sulfate [cytoplasm]
   Genes: Slc26a1

Subsystem: Transport, extracellular